Path2Models BMID000000140933: Selenocompound metabolism
Organism: Mycobacterium tuberculosis (strain F11)
11 reactions and 13 genes.
The model assigns no subsystems; reactions are grouped by the KEGG pathway of their KEGG reaction, so a group may be only a fragment of its pathway. Arrows are two-way because the pipeline did not curate directions.

reaction | equation | compartment | EC | gene rule | PMID
Hydrogen selenide:NADP+ oxidoreductase | 2 H(+) + 3 H2O + 3 NADP(+) + hydrogen selenide <=> 5 H(+) + selenous acid + 3 NADPH | intracellular | 1.8.1.2, 1.8.1.9 | TBFG_13948 | -
R09367 | H(+) + selenous acid + 4 glutathione <=> glutathione disulfide(2-) + 3 H2O + selenodiglutathione(2-) | intracellular | - | - | -
L-selenocysteine selenide-lyase (L-alanine-forming) | H(+) + L-alanine zwitterion + an oxidized electron acceptor + hydrogen selenide <=> AH2 + L-selenocysteine zwitterion | intracellular | 4.4.1.16 | TBFG_11492 | -
O-phosphorylhomoserine:selenocysteine Se-(3-amino-3-carboxypropyl)transferase | H(+) + O-phosphonato-L-homoserine(2-) + L-selenocysteine zwitterion <=> H(+) + L-selenocystathionine + phosphate | intracellular | 2.5.1.-, 2.5.1.48 | TBFG_11097 | -
O4-succinyl-L-homoserine:L-selenocysteine Se-(3-amino-3-carboxypropyl)transferase | H(+) + L-selenocystathionine + succinate(2-) <=> L-selenocysteine zwitterion + O-succinyl-L-homoserinate(1-) | intracellular | 2.5.1.48 | TBFG_11097 | -
Selenocystathionine L-homocysteine-lyase (deaminating) | 2 H(+) + NH4(+) + pyruvate + selenohomocysteine <=> 2 H(+) + L-selenocystathionine + H2O | intracellular | 4.4.1.8 | TBFG_10075 or TBFG_12317 | -
ATP:selenate adenylyltransferase | 2 H(+) + selenic acid + ATP <=> 2 H(+) + diphosphate(3-) + adenosine 5'-phosphoselenate | intracellular | 2.7.7.4 | TBFG_11311 or TBFG_11312 or MetaCyc_GH7I_1328_MONOMER or MetaCyc_GH7I_1329_MONOMER | -
Selenomethionine:tRNAMet ligase (AMP-forming) | diphosphate(3-) + AMP + Sem-tRNA(Met) <=> L-selenomethionine + ATP + tRNA(Met) | intracellular | 6.1.1.10 | TBFG_11026 | -
5-methyltetrahydropteroyltri-L-glutamate:L-selenohomocysteine Se-methyltransferase | 5 H(+) + L-selenomethionine + tetrahydropteroyltri-L-glutamate(4-) <=> 5 H(+) + selenohomocysteine + 5-methyltetrahydropteroyltri-L-glutamate(4-) | intracellular | 2.1.1.13, 2.1.1.14 | TBFG_11156 or TBFG_12156 or MetaCyc_GH7I_1173_MONOMER | -
Se-methyl-L-selenocysteine methaneselenol-lyase (deaminating; pyruvate-forming) | H2O + Se-methyl-L-selenocysteine zwitterion <=> NH4(+) + pyruvate + methylselenol | intracellular | 4.4.1.16 | TBFG_11492 | -
methaneselenol:NADP+ oxidoreductase | 2 H2O + 2 NADP(+) + methylselenol <=> 2 H(+) + Methylselenic acid + 2 NADPH | intracellular | 1.8.1.9 | TBFG_13948 | -